One subsystem of AGORA2 Staphylococcus epidermidis VCU041, a genome-scale metabolic model of Staphylococcus epidermidis VCU041, version 2.01: 14 reactions and 26 genes.

reaction | equation | compartment | EC | gene rule | PMID
Glycine oxidase | Glycine + O2 => Hydrogen peroxide + Iminoglycine | cytosol | 1.4.3.19 | 904320.3.102.peg | -
Thiazole synthase | 1-deoxy-D-xylulose 5-phosphate + Iminoglycine + Thiocarboxy-[ThiS protein] <=> 2-[(2R,5Z)-2-Carboxy-4-methylthiazol-5(2H)-ylidene]ethyl phosphate + 2 H2O + H+ + [ThiS protein] | cytosol | - | 904320.3.100.peg | -
Glycine oxidase | Glycine + H2O + O2 => glyoxylate + Hydrogen peroxide + Ammonium | cytosol | 1.4.3.19, 1.4.3.3 | WP_002456682.1 or SEVCU041_RS11480 | -
tRNA uracil 4-sulfurtransferase | Adenylyl-[ThiS protein] + S-sulfanylcysteine-[IscS protein] + NADPH <=> AMP + HS-[IscS protein] + NADP+ + Thiocarboxy-[ThiS protein] | cytosol | - | 904320.3.323_15.peg | -
Thiamine-Triphosphatase | H2O + thiamine(1+) triphosphate(4-) => H+ + phosphate + Thiamine diphosphate | cytosol | 3.6.1.28 | WP_002484596.1 | -
thiazole phosphate synthesis | ATP + L-cysteine + 1-deoxy-D-xylulose 5-phosphate + L-tyrosine => 4-Hydroxy-benzyl alcohol + 4-Methyl-5-(2-phosphoethyl)-thiazole + L-alanine + AMP + CO2 + H2O + H+ + Diphosphate | cytosol | - | (WP_002438997.1 or EQW00_RS06155 or SEVCU041_RS10870) and SEVCU041_RS11485 and SEVCU041_RS11495 and SEVCU041_RS11490 and unknown genes | -
thiamine-phosphate diphosphorylase | 2-Methyl-4-amino-5-hydroxymethylpyrimidine diphosphate + 4-Methyl-5-(2-phosphoethyl)-thiazole + H+ => Diphosphate + Thiamin monophosphate | cytosol | 2.5.1.3 | SEVCU041_RS11475 or SEVCU041_RS08810 | -
thiamine-phosphate kinase | ATP + Thiamin monophosphate => ADP + Thiamine diphosphate | cytosol | 2.7.4.16 | EQW00_RS10825 or SEVCU041_RS07375 | -
Thiamine-phosphate diphosphorylase | 2-Methyl-4-amino-5-hydroxymethylpyrimidine diphosphate + 4-Methyl-5-[2-(phosphonooxy)ethyl]-1,3-thiazole-2-carboxylate + 2 H+ <=> CO2 + Diphosphate + Thiamin monophosphate | cytosol | - | 904320.3.103_5.peg or 904320.3.639_5.peg | -
Thiamin Pyrophosphokinase (Ec 2.7.6.2) | ATP + Thiamin => AMP + H+ + Thiamine diphosphate | cytosol | 2.7.6.2 | SEVCU041_RS02695 | -
thiaminase | H2O + Thiamin => 4-Amino-5-hydroxymethyl-2-methylpyrimidine + 4-Methyl-5-(2-hydroxyethyl)-thiazole + H+ | cytosol | 3.5.99.2 | SEVCU041_RS08795 or (SEVCU041_RS06220 or nagB) | -
hydroxymethylpyrimidine kinase (ATP) | 4-Amino-5-hydroxymethyl-2-methylpyrimidine + ATP => 4-Amino-2-methyl-5-phosphomethylpyrimidine + ADP + H+ | cytosol | 2.7.1.49 | SEVCU041_RS08800 | -
phosphomethylpyrimidine kinase | 4-Amino-2-methyl-5-phosphomethylpyrimidine + ATP => 2-Methyl-4-amino-5-hydroxymethylpyrimidine diphosphate + ADP | cytosol | 2.7.4.7 | 904320.3.641_18.peg | -
hydroxyethylthiazole kinase | 4-Methyl-5-(2-hydroxyethyl)-thiazole + ATP => 4-Methyl-5-(2-phosphoethyl)-thiazole + ADP + H+ | cytosol | 2.7.1.50 | WP_001829971.1 or SEVCU041_RS08805 | -

Subsystem: Thiamine metabolism